One subsystem of Model Exported from COBRA Toolbox (emilpaulitz/PCM), a genome-scale metabolic model of an organism or community that the file does not name: 21 reactions and 29 genes.

1. L-proline:NADP+ 5-oxidoreductase, EC 1.5.1.2
   NADP+ + L-Proline ⇌ NADPH + 2 H+, proton + (S)-1-pyrroline-5-carboxylate  (chloroplast)

2. 2-(Nomega-L-arginino)succinate arginine-lyase (fumarate-forming), EC 4.3.2.1
   N-(L-Arginino)succinate ⇌ L-Arginine + 2 H+, proton + Fumarate  (chloroplast)
   Genes: ATIshikawa_5G19110

3. L-arginine amidinohydrolase, EC 3.5.3.1
   H2O, water + L-Arginine ⇌ L-Ornithine + Urea  (chloroplast)
   Genes: At4g08870
   Note: Imported from aragem model, gpr from Uniprot

4. Carbamoyl-phosphate:L-ornithine carbamoyltransferase, EC 2.1.3.3
   L-Ornithine + Carbamoyl phosphate ⇌ Orthophosphate + L-Citrulline  (chloroplast)
   Genes: ATIshikawa_1G67580

5. L-Citrulline:L-aspartate ligase (AMP-forming), EC 6.3.4.5
   Adenosine 5-triphosphate + Aspartate + L-Citrulline → Diphosphate, Pyrophosphate + Adenosine 5-monophosphate + N-(L-Arginino)succinate  (chloroplast)
   Genes: ATIshikawa_4G32320

6. L-ornithine:2-oxo-acid aminotransferase, EC 2.6.1.13
   alpha-Ketoglutarate, 2-Oxoglutarate + L-Ornithine + H+, proton ⇌ Glutamate + L-glutamic  (chloroplast)
   Genes: GRMZM2G119583_T02.CDS or GRMZM2G119583_T01.CDS or GRMZM2G005973_T01.CDS
   Note: Evidence and GPR from Uniprot or BRENDA

7. L-Aspartate:2-oxoglutarate aminotransferase, EC 2.6.1.1
   alpha-Ketoglutarate, 2-Oxoglutarate + Aspartate ⇌ Glutamate + Oxaloacetate  (chloroplast)
   Genes: ATIshikawa_2G22170 or ATIshikawa_4G39510

8. N2-Acetyl-L-ornithine:L-glutamate N-acetyltransferase, EC 2.3.1.35
   Glutamate + H+, proton + N-Acetylornithine → L-Ornithine + N-Acetyl-L-glutamate  (chloroplast)
   Genes: ATIshikawa_2G36690

9. ATP:N-acetyl-L-glutamate 5-phosphotransferase, EC 2.7.2.8
   Adenosine 5-triphosphate + H+, proton + N-Acetyl-L-glutamate ⇌ Adenosine 5-diphosphate + N-Acetyl-L-glutamate 5-phosphate  (chloroplast)
   Genes: ATIshikawa_3G52620

10. N-acetyl-L-glutamate-5-semialdehyde:NADP+ 5-oxidoreductase (phosphrylating), EC 1.2.1.38
   NADP+ + Orthophosphate + H+, proton + N-Acetyl-L-glutamate 5-semialdehyde ⇌ NADPH + N-Acetyl-L-glutamate 5-phosphate  (chloroplast)
   Genes: ATIshikawa_2G20030

11. acetyl-CoA:L-glutamate N-acetyltransferase, EC 2.3.1.1
   [FA0705] CoA 2:0 [Acetyl coenzyme A] + Glutamate + H+, proton ⇌ CoA + N-Acetyl-L-glutamate  (chloroplast)
   Genes: At2g37500 or At4g37670 or At2g22910

12. N2-Acetyl-L-ornithine:2-oxoglutarate aminotransferase, EC 2.6.1.11
   alpha-Ketoglutarate, 2-Oxoglutarate + H+, proton + N-Acetylornithine ⇌ Glutamate + N-Acetyl-L-glutamate 5-semialdehyde  (chloroplast)
   Genes: ATIshikawa_1G72510

13. L-glutamate:NADP+ oxidoreductase (deaminating), EC 1.4.1.13, 1.4.1.3, 1.4.1.4
   H2O, water + NADP+ + Glutamate ⇌ NADPH + Ammonia + alpha-Ketoglutarate, 2-Oxoglutarate + H+, proton  (chloroplast)
   Genes: P28998
   Note: Imported from aragem model, gpr from Uniprot

14. L-glutamate:NAD+ oxidoreductase (deaminating), EC 1.4.1.14, 1.4.1.2, 1.4.1.3
   H2O, water + NAD+ + Glutamate ⇌ NADH + Ammonia + alpha-Ketoglutarate, 2-Oxoglutarate + H+, proton  (chloroplast)
   Genes: At5g53460
   Note: Imported from aragem model, gpr from Uniprot

15. (spontaneous)
   L-glutamic ⇌ H2O, water + H+, proton + (S)-1-pyrroline-5-carboxylate  (chloroplast)

16. L-glutamine amidohydrolase, EC 1.4.7.1, 2.6.1.85, 6.3.4.2, 6.3.5.5
   H2O, water + Glutamine → Ammonia + Glutamate  (chloroplast)
   Genes: ATIshikawa_2G28230 or ATIshikawa_2G40420 or ATIshikawa_5G12980 or ATIshikawa_5G52100

17. CBP synthase, EC 6.3.5.5
   H2O, water + 2 Adenosine 5-triphosphate + Glutamine + Bicarbonate → 2 Adenosine 5-diphosphate + Orthophosphate + Glutamate + 2 H+, proton + Carbamoyl phosphate  (chloroplast)
   Genes: ATIshikawa_1G36730 and ATIshikawa_3G36680

18. carbon-dioxide:ammonia ligase (ADP-forming,carbamate-phosphorylating), EC 6.3.4.16
   H2O, water + 2 Adenosine 5-triphosphate + CO2, carbon dioxide + Ammonia → 2 Adenosine 5-diphosphate + Orthophosphate + 3 H+, proton + Carbamoyl phosphate  (chloroplast)
   Genes: At1g29900
   Note: Imported from aragem model, gpr from Uniprot

19. agmatine amidinohydrolase, EC 3.5.3.11
   H2O, water + Agmatine → Urea + Putrescine  (chloroplast)
   Genes: At4g08870
   Note: Imported from aragem model, gpr from Uniprot

20. N2-acetyl-L-ornithine amidohydrolase, EC 3.5.1.14, 3.5.1.16
   H2O, water + N-Acetylornithine → Acetate + L-Ornithine + H+, proton  (chloroplast)
   Genes: Potri.001G143200 or Potri.003G091100
   Note: Evidence and GPR from Uniprot or BRENDA

21. L-arginine carboxy-lyase (agmatine-forming), EC 4.1.1.19
   L-Arginine → CO2, carbon dioxide + Agmatine  (chloroplast)
   Genes: At4g34710 or At2g16500
   Note: Imported from aragem model, gpr from Uniprot

Subsystem: Arginine and proline metabolism